Glutathione metabolism - Enterobacter hormaechei subsp. hoffmannii ECNIH3
KEGG pathway ecla00480
Organism: Enterobacter hormaechei subsp. hoffmannii ECNIH3 (Prokaryotes > Bacteria > Enterobacteria > Enterobacter)
The steps and any description are KEGG's general ones. This genome's genes are matched to them by orthology.
Class: Metabolism > Metabolism of other amino acids

Reactions
* 5-Oxoproline => L-Glutamate. ATP + 5-Oxoproline + 2 H2O <=> ADP + Orthophosphate + L-Glutamate (R00251, EC 3.5.2.9). Catalysed by 5-oxoprolinase (ATP-hydrolysing) subunit A: ECNIH3_06365; 5-oxoprolinase (ATP-hydrolysing) subunit B: ECNIH3_06355; 5-oxoprolinase (ATP-hydrolysing) subunit C: ECNIH3_06360.
* Glutathione => Cys-Gly + L-Glutamate. Glutathione + H2O <=> Cys-Gly + L-Glutamate (R00494, EC 3.4.19.13). Catalysed by gamma-glutamyltranspeptidase / glutathione hydrolase: ECNIH3_04325, ggt (ECNIH3_20600).
* Glutathione + L-Amino acid => (5-L-Glutamyl)-L-amino acid + Cys-Gly. Glutathione + L-Amino acid <=> Cys-Gly + (5-L-Glutamyl)-L-amino acid (R01262, EC 2.3.2.2). Catalysed by gamma-glutamyltranspeptidase / glutathione hydrolase: ECNIH3_04325, ggt.
* R-S-Glutathione => R-S-Cysteinylglycine + L-Glutamate. R-S-Glutathione + H2O <=> R-S-Cysteinylglycine + L-Glutamate (R03916, EC 2.3.2.2). Catalysed by gamma-glutamyltranspeptidase / glutathione hydrolase: ECNIH3_04325, ggt.
* Glutathione <=> Cys-Gly + 5-Oxoproline (R11861, EC 4.3.2.7). Catalysed by glutathione-specific gamma-glutamylcyclotransferase: ECNIH3_12105.

Modules complete in this genome
* Glutathione biosynthesis, glutamate => glutathione (M00118)
